# Cardiolipin Biosynthesis CL(14:1(9Z)/18:2(9Z,12Z)/18:2(9Z,12Z)/20:4(8Z,11Z,14Z,17Z)) (SMP0097549, PW098572)

Organism: Drosophila melanogaster
Category: Metabolite Pathway / Metabolic

## Description
Cardiolipin (CL) is an important component of the inner mitochondrial membrane where it constitutes about 20% of the total lipid composition. It is essential for the optimal function of numerous enzymes that are involved in mitochondrial energy metabolism (Wikipedia). Cardiolipin biosynthesis occurs mainly in the mitochondria, but there also exists an alternative synthesis route for CDP-diacylglycerol that takes place in the endoplasmic reticulum. This second route may supplement this pathway. All membrane-localized enzymes are coloured dark green in the image. First, dihydroxyacetone phosphate (or glycerone phosphate) from glycolysis is used by the cytosolic enzyme glycerol-3-phosphate dehydrogenase [NAD(+)] to synthesize sn-glycerol 3-phosphate. Second, the mitochondrial outer membrane enzyme glycerol-3-phosphate acyltransferase esterifies an acyl-group to the sn-1 position of sn-glycerol 3-phosphate to form 1-acyl-sn-glycerol 3-phosphate (lysophosphatidic acid or LPA). Third, the enzyme 1-acyl-sn-glycerol-3-phosphate acyltransferase converts LPA into phosphatidic acid (PA or 1,2-diacyl-sn-glycerol 3-phosphate) by esterifying an acyl-group to the sn-2 position of the glycerol backbone. PA is then transferred to the inner mitochondrial membrane to continue cardiolipin synthesis. Fourth, magnesium-dependent phosphatidate cytidylyltransferase catalyzes the conversion of PA into CDP-diacylglycerol. Fifth, CDP-diacylglycerol--glycerol-3-phosphate 3-phosphatidyltransferase synthesizes phosphatidylglycerophosphate (PGP). Sixth, phosphatidylglycerophosphatase and protein-tyrosine phosphatase dephosphorylates PGP to form phosphatidylglycerol (PG). Last, cardiolipin synthase catalyzes the synthesis of cardiolipin by transferring a phosphatidyl group from a second CDP-diacylglycerol to PG. It requires a divalent metal cation cofactor.

## Steps
1. NADH + Dihydroxyacetone phosphate + Hydrogen Ion => NAD + Glycerol 3-phosphate; catalysed by Glycerol-3-phosphate dehydrogenase [NAD(+)], cytoplasmic (Gpdh)
2. Myristoleoyl-CoA + Glycerol 3-phosphate => Coenzyme A + LPA(14:1(9Z)/0:0); catalysed by BcDNA.GH07066 (mino)
3. Linoleoyl-CoA + LPA(14:1(9Z)/0:0) => Coenzyme A + PA(14:1(9Z)/18:2(9Z,12Z)); catalysed by 1-acyl-sn-glycerol-3-phosphate acyltransferase (Agpat1)
4. Transport: PA(14:1(9Z)/18:2(9Z,12Z)) [Mitochondrial Outer Membrane] => PA(14:1(9Z)/18:2(9Z,12Z)) [Mitochondrial Inner Membrane]
5. Cytidine triphosphate + PA(14:1(9Z)/18:2(9Z,12Z)) => CDP-DG(14:1(9Z)/18:2(9Z,12Z)) + Pyrophosphate; catalysed by Phosphatidate cytidylyltransferase (CdsA-RA); EC 2.7.7.41
6. CDP-DG(14:1(9Z)/18:2(9Z,12Z)) + Glycerol 3-phosphate => Cytidine monophosphate + PGP(14:1(9Z)/18:2(9Z,12Z)); catalysed by CDP-diacylglycerol--glycerol-3-phosphate 3-phosphatidyltransferase (PL D); EC 2.7.8.5
7. Water + PGP(14:1(9Z)/18:2(9Z,12Z)) => PG(14:1(9Z)/18:2(9Z,12Z)) + Phosphate; catalysed by Phosphatidylglycerophosphatase and protein-tyrosine phosphatase 1 (PTPMT1)
8. CDP-DG(18:2(9Z,12Z)/20:4(8Z,11Z,14Z,17Z)) + PG(14:1(9Z)/18:2(9Z,12Z)) => Cytidine monophosphate + CL(14:1(9Z)/18:2(9Z,12Z)/18:2(9Z,12Z)/20:4(8Z,11Z,14Z,17Z)); catalysed by Probable cardiolipin synthase (CMP-forming) (CLS)

## Linked pathways
Glycolysis via Dihydroxyacetone phosphate

## Proteins
Phosphatidate cytidylyltransferase (CdsA-RA, B6IDT4); BcDNA.GH07066 (mino, Q9Y137); 1-acyl-sn-glycerol-3-phosphate acyltransferase (Agpat1, Q9VYJ4); Glycerol-3-phosphate dehydrogenase [NAD(+)], cytoplasmic (Gpdh, Q9VML0); CDP-diacylglycerol--glycerol-3-phosphate 3-phosphatidyltransferase (PL D, Q9VE36); Phosphatidylglycerophosphatase and protein-tyrosine phosphatase 1 (PTPMT1, Q9VCI6); Probable cardiolipin synthase (CMP-forming) (CLS, Q9VBN4)

## Metabolites
CDP-DG(14:1(9Z)/18:2(9Z,12Z)); CDP-DG(18:2(9Z,12Z)/20:4(8Z,11Z,14Z,17Z)); CL(14:1(9Z)/18:2(9Z,12Z)/18:2(9Z,12Z)/20:4(8Z,11Z,14Z,17Z)); Coenzyme A; Cytidine monophosphate; Cytidine triphosphate; Dihydroxyacetone phosphate; Glycerol 3-phosphate; Hydrogen Ion; LPA(14:1(9Z)/0:0); Linoleoyl-CoA; Myristoleoyl-CoA; NAD; NADH; PA(14:1(9Z)/18:2(9Z,12Z)); PG(14:1(9Z)/18:2(9Z,12Z)); PGP(14:1(9Z)/18:2(9Z,12Z)); Phosphate; Pyrophosphate; Water

## References
PMID 21676256, PMID 22409430, PMID 21985965, PMID 10731132, PMID 12537568, PMID 12537572